EMBL GEMs Dyadobacter fermentans DSM 18053: Lipopolysaccharide Biosynthesis / Recycling
Organism: Dyadobacter fermentans DSM 18053
50 reactions and 28 genes.
The model file names no subsystems; reactions are grouped by the subsystem or pathway that their identifiers have in BiGG, VMH, KEGG or MetaCyc, so a group may be only a fragment of its pathway.

reaction | equation | compartment | EC | gene rule | PMID
KDOPS: 3-deoxy -D-manno-octulosonic -acid 8-phosphate synthase | D-Arabinose 5-phosphate + H2O + Phosphoenolpyruvate → 3-Deoxy-D-manno-octulosonate 8-phosphate + Phosphate | cytosol | 2.5.1.55 | WP_015813361.1 | -
KDOPP: 3-deoxy-manno-octulosonate-8-phosphatase | H2O + 3-Deoxy-D-manno-octulosonate 8-phosphate → 3-Deoxy-D-manno-2-octulosonate + Phosphate | cytosol | 3.1.3.45 | WP_015812956.1 | -
KDOCT2: 3-deoxy-manno-octulosonate cytidylyltransferase | CTP + 3-Deoxy-D-manno-2-octulosonate → CMP-3-deoxy-D-manno-octulosonate + Diphosphate | cytosol | 2.7.7.38 | WP_015814489.1 | -
MOAT: 3-deoxy-D-manno-octulosonic acid transferase | CMP-3-deoxy-D-manno-octulosonate + 2,3,2'3'-Tetrakis(beta-hydroxymyristoyl)-D-glucosaminyl-1,6-beta-D-glucosamine 1,4'-bisphosphate → CMP + H+ + KDO-lipid IV(A) | cytosol | 2.4.99.12 | WP_015812658.1 | -
MOAT2: 3-deoxy-D-manno-octulosonic acid transferase | CMP-3-deoxy-D-manno-octulosonate + KDO-lipid IV(A) → CMP + H+ + KDO(2)-lipid IV(A) | cytosol | 2.4.99.13 | WP_015812658.1 | -
EDTXS1: Endotoxin Synthesis (lauroyl transferase) | Dodecanoyl-ACP (n-C12:0ACP) + KDO(2)-lipid IV(A) → Acyl carrier protein + KDO(2)-lipid IV(A) with laurate | cytosol | 2.3.1.241 | WP_015814598.1 | -
UAGAAT: UDP-N-acetylglucosamine acyltransferase | (R)-3-Hydroxytetradecanoyl-[acyl-carrier protein] + UDP-N-acetyl-D-glucosamine ⇌ Acyl carrier protein + UDP-3-O-(3-hydroxytetradecanoyl)-N-acetylglucosamine | cytosol | 2.3.1.129 | WP_015812478.1 or (WP_015812478.1 and WP_015813362.1) | -
UAGAATN: UDP-2-N-acetylglucose-2,3-diamine acyltransferase | (R)-3-Hydroxytetradecanoyl-[acyl-carrier protein] + UDP-2-N-acetylglucose-2,3-diamine ⇌ Acyl carrier protein + H+ + UDP-3-N-(3-hydroxytetradecanoyl)-2-N-acetylglucosediamine | cytosol | - | WP_015812478.1 | -
UHGADAN: UDP-3-N-2-N-acetylglucosediamine deacetylase | H2O + UDP-3-N-(3-hydroxytetradecanoyl)-2-N-acetylglucosediamine → Acetate + UDP-3-N-(3-hydroxytetradecanoyl)-glucose-2,3-diamine | cytosol | - | - | -
U23GAATN: UDP-3-N-(3-hydroxymyristoyl)glucosediamine 2-N-acyltransferase | (R)-3-Hydroxytetradecanoyl-[acyl-carrier protein] + UDP-3-N-(3-hydroxytetradecanoyl)-glucose-2,3-diamine → Acyl carrier protein + H+ + UDP-2,3-bis(3-hydroxytetradecanoyl)glucosediamine | cytosol | - | WP_015812480.1 | -
LPADSSN: Lipid A disaccaride synthase (glucosediaminyl) | 2,3-Bis(3-hydroxytetradecanoyl)-beta-D-glucosediamine 1-phosphate + UDP-2,3-bis(3-hydroxytetradecanoyl)glucosediamine → H+ + UDP + Lipid A Disaccharide (glucosediaminyl) | cytosol | - | WP_015812039.1 | -
TDSKN: Tetraacyldisaccharide 4'kinase (glucosediaminyl) | ATP + Lipid A Disaccharide (glucosediaminyl) → ADP + H+ + 2,3,2'3'-Tetrakis(beta-hydroxymyristoyl)-D-glucosaminyl-1,6-beta-D-glucosediaminyl 1,4'-bisphosphate | cytosol | - | - | -
MOATN: 3-deoxy-D-manno-octulosonic acid transferase (glucosediaminyl) | CMP-3-deoxy-D-manno-octulosonate + 2,3,2'3'-Tetrakis(beta-hydroxymyristoyl)-D-glucosaminyl-1,6-beta-D-glucosediaminyl 1,4'-bisphosphate → CMP + H+ + KDO-lipid IV(A) (glucosediaminyl) | cytosol | - | WP_015812658.1 | -
MOAT2N: 3-deoxy-D-manno-octulosonic acid transferase (glucosediaminyl) | CMP-3-deoxy-D-manno-octulosonate + KDO-lipid IV(A) (glucosediaminyl) → CMP + H+ + KDO(2)-lipid IV(A) (glucosediaminyl) | cytosol | - | WP_015812658.1 | -
EDTXS1N: Endotoxin Synthesis (lauroyl transferase) (glucosediaminyl) | Dodecanoyl-ACP (n-C12:0ACP) + KDO(2)-lipid IV(A) (glucosediaminyl) → Acyl carrier protein + KDO(2)-lipid IV(A) with laurate (glucosediaminyl) | cytosol | - | WP_015814598.1 | -
EDTXS2N: Endotoxin Synthesis (myristoyl transferase) (glucosediaminyl) | Myristoyl-ACP (n-C14:0ACP) + KDO(2)-lipid IV(A) with laurate (glucosediaminyl) → Acyl carrier protein + KDO(2)-lipid (A) (glucosediaminyl) | cytosol | - | - | -
HEPT1N: Heptosyltransferase I (LPS core synthesis) (glucosediaminyl) | ADP-L-glycero-D-manno-heptose + KDO(2)-lipid (A) (glucosediaminyl) → ADP + H+ + Heptosyl-kdo2-lipidA (glucosediaminyl) | cytosol | - | - | -
HEPT2N: Heptosyltransferase II (LPS core synthesis) (glucosediaminyl) | ADP-L-glycero-D-manno-heptose + Heptosyl-kdo2-lipidA (glucosediaminyl) → ADP + H+ + Heptosyl-heptosyl-kdo2-lipidA (glucosediaminyl) | cytosol | - | WP_083769196.1 | -
GLCTR4N: Glucosyltransferase (LPS core synthesis) (glucosediamine) (glucosyl-(1->4Hep1)-heptosyl-(1->3)-heptosyl-(1->5)-kdo2-lipidA) | UDPglucose + Heptosyl-heptosyl-kdo2-lipidA (glucosediaminyl) → H+ + UDP + Glucosyl-heptosyl-heptosyl-kdo2-lipidA (glucosediamine) | cytosol | - | - | -
HEPT5N: Heptosyltransferase (LPS core synthesis) (glucosediamine) (heptosyl-(1->3Hep2)-glucosyl-(1->4Hep1)-heptosyl-(1->3)-heptosyl-(1->5)-kdo2-lipidA) | ADP-L-glycero-D-manno-heptose + Glucosyl-heptosyl-heptosyl-kdo2-lipidA (glucosediamine) → ADP + H+ + Heptosyl-glucosyl-heptosyl-heptosyl-kdo2-lipidA (glucosediamine) | cytosol | - | - | -
GM2LIPAabcpp: Geobacter metallireucens modelified lipid A transport via ABC system (periplasm) | ATP [cytosol] + H2O [cytosol] + Heptosyl-glucosyl-heptosyl-heptosyl-kdo2-lipidA (glucosediamine) [cytosol] → ADP [cytosol] + H+ [cytosol] + Phosphate [cytosol] + Heptosyl-glucosyl-heptosyl-heptosyl-kdo2-lipidA (glucosediamine) [periplasm] | several | - | WP_012779934.1 | -
LA4NTGM2pp: 4-amino-4-deoxy-L-arabinotransferase (LPS lipid A modification, periplasmic face of membrane)) | Undecaprenyl phosphate-4-amino-4-deoxy-L-arabinose + Heptosyl-glucosyl-heptosyl-heptosyl-kdo2-lipidA (glucosediamine) → Undecaprenyl phosphate + 4-Amino-4-deoxy-L-arabinose modified core oligosaccharide lipid A (G. metallireducens, variant 2) | periplasm | - | - | -
GM2LIPAabctex: G. metallireducens core lipid A transport via ABC system (periplasm to extracellular) | ATP [cytosol] + H2O [cytosol] + 4-Amino-4-deoxy-L-arabinose modified core oligosaccharide lipid A (G. metallireducens, variant 2) [periplasm] → ADP [cytosol] + H+ [cytosol] + Phosphate [cytosol] + 4-Amino-4-deoxy-L-arabinose modified core oligosaccharide lipid A (G. metallireducens, variant 2) [extracellular space] | several | - | - | -
UDCPPtppi: Undecaprenyl phosphate transport (cytoplasm to periplasm) | Undecaprenyl phosphate [periplasm] → Undecaprenyl phosphate [cytosol] | several | - | - | -
UPLA4FNT: Undecaprenyl phosphate-L-Ara4FN transferase | Undecaprenyl phosphate + Uridine 5''-diphospho-{beta}-4-deoxy-4-formamido-L-arabinose → Undecaprenyl phosphate-4-amino-4-formyl-L-arabinose + UDP | cytosol | - | WP_015812868.1 or WP_015814561.1 | -
UPLA4FNF: Undecaprenyl phosphate-L-Ara4FN formylase | H2O + Undecaprenyl phosphate-4-amino-4-formyl-L-arabinose → Formate + Undecaprenyl phosphate-4-amino-4-deoxy-L-arabinose | cytosol | - | - | -
ULA4Ntppi: Transport (cytoplasm to periplasm) | Undecaprenyl phosphate-4-amino-4-deoxy-L-arabinose [cytosol] → Undecaprenyl phosphate-4-amino-4-deoxy-L-arabinose [periplasm] | several | - | - | -
USHDN: UDP-N-2,N-3-di-(3-hydroxyacyl)glucosediamine pyrophosphatase | H2O + UDP-2,3-bis(3-hydroxytetradecanoyl)glucosediamine → 2 H+ + UMP + 2,3-Bis(3-hydroxytetradecanoyl)-beta-D-glucosediamine 1-phosphate | cytosol | - | WP_015812455.1 | -
UHGADA: UDP-3-O-acetylglucosamine deacetylase | H2O + UDP-3-O-(3-hydroxytetradecanoyl)-N-acetylglucosamine → Acetate + UDP-3-O-(3-hydroxytetradecanoyl)-D-glucosamine | cytosol | 3.5.1.108 | WP_015812479.1 | -
U23GAAT: UDP-3-O-(3-hydroxymyristoyl)glucosamine acyltransferase | (R)-3-Hydroxytetradecanoyl-[acyl-carrier protein] + UDP-3-O-(3-hydroxytetradecanoyl)-D-glucosamine → Acyl carrier protein + H+ + UDP-2,3-bis(3-hydroxytetradecanoyl)glucosamine | cytosol | 2.3.1.191 | WP_015812480.1 | -
LPADSS: Lipid A disaccaride synthase | 2,3-Bis(3-hydroxytetradecanoyl)-beta-D-glucosaminyl 1-phosphate + UDP-2,3-bis(3-hydroxytetradecanoyl)glucosamine → H+ + Lipid A Disaccharide + UDP | cytosol | 2.4.1.182 | WP_015812039.1 | -
TDSK: Tetraacyldisaccharide 4'kinase | ATP + Lipid A Disaccharide → ADP + H+ + 2,3,2'3'-Tetrakis(beta-hydroxymyristoyl)-D-glucosaminyl-1,6-beta-D-glucosamine 1,4'-bisphosphate | cytosol | 2.7.1.130 | WP_015811839.1 | -
USHD: UDP-sugar hydrolase | H2O + UDP-2,3-bis(3-hydroxytetradecanoyl)glucosamine → 2 H+ + 2,3-Bis(3-hydroxytetradecanoyl)-beta-D-glucosaminyl 1-phosphate + UMP | cytosol | 3.6.1.54 | WP_015812455.1 | -
EDTXS2: Endotoxin Synthesis (myristoyl transferase) | KDO(2)-lipid IV(A) with laurate + Myristoyl-ACP (n-C14:0ACP) → Acyl carrier protein + KDO(2)-lipid (A) | cytosol | 2.3.1.243 | - | -
LIPAabcpp: Lipid A transport via ABC system (periplasm) | ATP [cytosol] + H2O [cytosol] + KDO(2)-lipid (A) [cytosol] → ADP [cytosol] + H+ [cytosol] + Phosphate [cytosol] + KDO(2)-lipid (A) [periplasm] | several | - | WP_012779934.1 or WP_015814205.1 | -
LIPAabctex: Lipid A transport via ABC system (periplasm to extracellular) | ATP [cytosol] + H2O [cytosol] + KDO(2)-lipid (A) [periplasm] → ADP [cytosol] + H+ [cytosol] + Phosphate [cytosol] + KDO(2)-lipid (A) [extracellular space] | several | - | - | -
EDTXS3: Endotoxin Synthesis (palmitoleoyl ACP) | Cis-hexadec-9-enoyl-[acyl-carrier protein] (n-C16:1) + KDO(2)-lipid IV(A) → Acyl carrier protein + KDO(2)-lipid IV(A) with palmitoleoyl | cytosol | - | WP_015812483.1 | -
EDTXS4: Endotoxin Synthesis (myristoyl transferase) | KDO(2)-lipid IV(A) with palmitoleoyl + Myristoyl-ACP (n-C14:0ACP) → Acyl carrier protein + Cold adapted KDO(2)-lipid (A) | cytosol | - | - | -
LIPACabcpp: Lipid (cold) A transport via ABC system (periplasm) | ATP [cytosol] + H2O [cytosol] + Cold adapted KDO(2)-lipid (A) [cytosol] → ADP [cytosol] + H+ [cytosol] + Phosphate [cytosol] + Cold adapted KDO(2)-lipid (A) [periplasm] | several | - | WP_015814205.1 | -
CLIPAtex: Cold lipid A transport via vector (periplasm to extracellular) | Cold adapted KDO(2)-lipid (A) [periplasm] → Cold adapted KDO(2)-lipid (A) [extracellular space] | several | - | - | -
S7PI: Sedoheptulose 7-phosphate isomerase | Sedoheptulose 7-phosphate → D-Glycero-D-manno-heptose 7-phosphate | cytosol | 5.3.1.28 | WP_015813320.1 | -
GMHEPK: D-glycero-D-manno-heptose 7-phosphate kinase | ATP + D-Glycero-D-manno-heptose 7-phosphate → ADP + D-Glycero-D-manno-heptose 1,7-bisphosphate + H+ | cytosol | - | WP_015813447.1 | -
GMHEPPA: D-glycero-D-manno-heptose 1,7-bisphosphate phosphatase | D-Glycero-D-manno-heptose 1,7-bisphosphate + H2O → D-Glycero-D-manno-heptose 1-phosphate + Phosphate | cytosol | - | WP_015812880.1 or WP_015815024.1 | -
GMHEPAT: D-glycero-D-manno-hepose 1-phosphate adenyltransferase | ATP + D-Glycero-D-manno-heptose 1-phosphate + H+ → ADP-D-glycero-D-manno-heptose + Diphosphate | cytosol | 2.7.7.70 | WP_015813447.1 | -
AGMHE: ADP-D-glycero-D-manno-heptose epimerase | ADP-D-glycero-D-manno-heptose → ADP-L-glycero-D-manno-heptose | cytosol | 5.1.3.20 | WP_015812041.1 | -
UACGAMDH: UDP-N-acetylglucosamine 3-dehydrogenase, NAD-dependent | NAD+ + UDP-N-acetyl-D-glucosamine ⇌ H+ + NADH + UDP-2-acetamido-2-deoxy-alpha-D-ribo-hexopyranos-3-ulose | cytosol | - | WP_015810893.1 | -
UACGAMOAT: UDP-2-acetamido-2-deoxy-alpha-D-ribo-hexopyranos-3-ulose 3-aminotransferase | L-Glutamate + UDP-2-acetamido-2-deoxy-alpha-D-ribo-hexopyranos-3-ulose ⇌ 2-Oxoglutarate + UDP-2-N-acetylglucose-2,3-diamine | cytosol | - | WP_015812869.1 | -
UDPKAAT: UDP-4''-ketopentose:UDP-4-amino-4-deoxy-L-arabinose aminotransferase | L-Glutamate + UDP-4-keto-pyranose ⇌ 2-Oxoglutarate + Uridine 5''-diphospho-{beta}-4-deoxy-4-amino-L-arabinose | cytosol | 2.6.1.87 | WP_015812669.1 or WP_015814573.1 | -
ULA4NFT: UDP-L-Ara4N formyltransferase | 10-Formyltetrahydrofolate + Uridine 5''-diphospho-{beta}-4-deoxy-4-amino-L-arabinose → H+ + 5,6,7,8-Tetrahydrofolate + Uridine 5''-diphospho-{beta}-4-deoxy-4-formamido-L-arabinose | cytosol | 2.1.2.13 | WP_015814043.1 | -
UDPGDC: UDP-glucuronate C-4'' decarboxylase | NAD+ + UDP-D-glucuronate → CO2 + NADH + UDP-4-keto-pyranose | cytosol | 1.1.1.305 | WP_015814043.1 | -